Butanoate metabolism in Staphylococcus epidermidis ATCC 12228
Subsystem of KBase model GCF_000007645.1, a genome-scale metabolic model of Staphylococcus epidermidis ATCC 12228. It holds 3 reactions and 4 genes.
The model file names no subsystems; reactions are grouped by the subsystem or pathway that their identifiers have in BiGG, VMH, KEGG or MetaCyc, so a group may be only a fragment of its pathway.

1. (R,R)-Butane-2,3-diol:NAD+ oxidoreductase, EC 1.1.1.4
   NAD + BDOH <-> NADH + H+ + ACTN  (cytosol)
   Genes: SE2225

2. Acetoin:NAD+ oxidoreductase, EC 1.1.1.-, 1.1.1.304, 1.1.1.5
   NAD + ACTN <-> NADH + H+ + DTYL  (cytosol)
   Genes: SE2225

3. Acetoacetate:CoA ligase (AMP-forming), EC 6.2.1.16
   ATP + CoA + Acetoacetate -> PPi + AMP + H+ + Acetoacetyl-CoA  (cytosol)
   Genes: SE0243 and SE0344 and SE0345

Genes: SE2225, SE0243, SE0344, SE0345